AGORA2 Klebsiella pneumoniae subsp pneumoniae WGLW2: Glycolysis/gluconeogenesis
Organism: Klebsiella pneumoniae subsp pneumoniae WGLW2
39 reactions and 106 genes.
Reactions are grouped by the subsystem they have in other AGORA2 strains.

1. 6-phospho-beta-glucosidase, EC 3.2.1.86
   H2O + Salicin 6-phosphate → 2-(Hydroxymethyl)phenol + D-Glucose 6-phosphate  (cytoplasm)
   Genes: WP_004179118.1 or HMPREF1306_RS19270 or HMPREF1306_RS09455 or WP_004178378.1 or HMPREF1306_RS13820 or WP_004181661.1 or HMPREF1306_RS07020 or WP_004148093.1 or WP_004181046.1 or HMPREF1306_RS10750 or WP_004180160.1 or WP_002901977.1 or HMPREF1306_RS24725 or WP_004175085.1 or WP_004181234.1 or HMPREF1306_RS16930 or WP_004174870.1 or WP_004181034.1

2. alpha-D-Glucose 6-phosphate ketol-isomerase, EC 5.3.1.9
   D-Glucose 6-phosphate ⇌ beta-D-glucose 6-phosphate  (cytoplasm)
   Genes: HMPREF1306_RS25870 or WP_002884631.1

3. beta-D-Glucose 6-phosphate ketol-isomerase, EC 5.3.1.9
   beta-D-glucose 6-phosphate ⇌ D-Fructose 6-phosphate  (cytoplasm)
   Genes: WP_002884631.1 or HMPREF1306_RS25870

4. Phosphofructokinase, EC 2.7.1.11
   ATP + D-Fructose 6-phosphate → ADP + D-Fructose 1,6-bisphosphate + H+  (cytoplasm)
   Genes: HMPREF1306_RS12625 or HMPREF1306_RS02800

5. Fructose-Bisphosphate Aldolase, EC 4.1.2.13
   D-Fructose 1,6-bisphosphate ⇌ Dihydroxyacetone phosphate + Glyceraldehyde 3-phosphate  (cytoplasm)
   Genes: HMPREF1306_RS22050 or HMPREF1306_RS06915 or HMPREF1306_RS10890

6. Triose-Phosphate Isomerase, EC 5.3.1.1
   Dihydroxyacetone phosphate ⇌ Glyceraldehyde 3-phosphate  (cytoplasm)
   Genes: HMPREF1306_RS24590 or HMPREF1306_RS03790 or HMPREF1306_RS17870 or WP_004181025.1

7. Glyceraldehyde-3-Phosphate Dehydrogenase, EC 1.2.1.12, 1.2.1.59
   Glyceraldehyde 3-phosphate + NAD+ + phosphate ⇌ 3-Phospho-D-glyceroyl phosphate + H+ + NADH  (cytoplasm)
   Genes: HMPREF1306_RS17495 or HMPREF1306_RS16165

8. Acylphosphatase, EC 3.6.1.7
   3-Phospho-D-glyceroyl phosphate + H2O → 3-Phospho-D-glycerate + H+ + phosphate  (cytoplasm)
   Genes: HMPREF1306_RS18500

9. Phosphoglycerate Kinase, EC 2.7.2.3
   3-Phospho-D-glycerate + ATP ⇌ 3-Phospho-D-glyceroyl phosphate + ADP  (cytoplasm)
   Genes: WP_002916508.1 or HMPREF1306_RS06910

10. Diphosphoglyceromutase, EC 5.4.2.4
   3-Phospho-D-glyceroyl phosphate ⇌ 2,3-bisphosphonato-D-glycerate(5-) + H+  (cytoplasm)
   Genes: HMPREF1306_RS11130

11. D-Glyceraldehyde-3-phosphate:NADP+ oxidoreductase(phosphorylating), EC 1.2.1.13, 1.2.1.59
   Glyceraldehyde 3-phosphate + NADP+ + phosphate ⇌ 3-Phospho-D-glyceroyl phosphate + H+ + NADPH  (cytoplasm)
   Genes: HMPREF1306_RS15475 or HMPREF1306_RS18400 or HMPREF1306_RS24150

12. Phosphoglycerate Mutase, EC 5.4.2.1, 5.4.2.11, 5.4.2.12
   D-Glycerate 2-phosphate ⇌ 3-Phospho-D-glycerate  (cytoplasm)
   Genes: HMPREF1306_RS23760 or HMPREF1306_RS19695 or WP_004152046.1 or HMPREF1306_RS04035

13. Fructose-Bisphosphatase, EC 3.1.3.11
   D-Fructose 1,6-bisphosphate + H2O → D-Fructose 6-phosphate + phosphate  (cytoplasm)
   Genes: HMPREF1306_RS03810 or HMPREF1306_RS24835 or HMPREF1306_RS11200

14. Glucose-6-Phosphate Isomerase, EC 5.3.1.9
   D-Glucose 6-phosphate ⇌ D-Fructose 6-phosphate  (cytoplasm)
   Genes: WP_002884631.1 or HMPREF1306_RS25870

15. Phosphoglucomutase, EC 5.4.2.2, 5.4.2.5, 5.4.2.8
   D-Glucose 1-phosphate ⇌ D-Glucose 6-phosphate  (cytoplasm)
   Genes: HMPREF1306_RS19955

16. Salicin 6 phosphate glucohydrolase, EC 3.2.1.86
   H2O + Salicin 6-phosphate → 2-(Hydroxymethyl)phenol + beta-D-glucose 6-phosphate  (cytoplasm)
   Genes: HMPREF1306_RS08420 or WP_004181234.1 or HMPREF1306_RS16930 or WP_004174870.1 or WP_004181034.1 or WP_004181046.1 or WP_004180160.1 or HMPREF1306_RS10750 or WP_002901977.1 or HMPREF1306_RS24725 or WP_004175085.1 or HMPREF1306_RS13820 or WP_004181661.1 or HMPREF1306_RS07020 or WP_004148093.1 or WP_004179118.1 or HMPREF1306_RS19270 or HMPREF1306_RS09455 or WP_004178378.1 or WP_002901977.1 or WP_004175085.1 or HMPREF1306_RS24725 or WP_004181046.1 or HMPREF1306_RS10750 or WP_004180160.1 or WP_004181034.1 or WP_004181234.1 or WP_004174870.1 or HMPREF1306_RS16930 or HMPREF1306_RS09455 or HMPREF1306_RS19270 or WP_004178378.1 or WP_004179118.1 or WP_004148093.1 or WP_004181661.1 or HMPREF1306_RS13820 or HMPREF1306_RS07020

17. Arbutin 6-phosphate glucohydrolase, EC 3.2.1.86
   Arbutin 6-phosphate + H2O → D-Glucose 6-phosphate + Hydroquinone  (cytoplasm)
   Genes: WP_004175085.1 or HMPREF1306_RS24725 or WP_002901977.1 or HMPREF1306_RS10750 or WP_004180160.1 or WP_004181046.1 or WP_004181034.1 or WP_004174870.1 or HMPREF1306_RS16930 or WP_004181234.1 or WP_004178378.1 or HMPREF1306_RS09455 or HMPREF1306_RS19270 or WP_004179118.1 or WP_004148093.1 or HMPREF1306_RS07020 or HMPREF1306_RS13820 or WP_004181661.1

18. Arbutin 6-phosphate glucohydrolase, EC 3.2.1.86
   Arbutin 6-phosphate + H2O → beta-D-glucose 6-phosphate + Hydroquinone  (cytoplasm)
   Genes: HMPREF1306_RS08420 or WP_002901977.1 or WP_004175085.1 or HMPREF1306_RS24725 or WP_004181046.1 or WP_004180160.1 or HMPREF1306_RS10750 or WP_004181034.1 or WP_004181234.1 or WP_004174870.1 or HMPREF1306_RS16930 or HMPREF1306_RS09455 or HMPREF1306_RS19270 or WP_004178378.1 or WP_004179118.1 or WP_004148093.1 or WP_004181661.1 or HMPREF1306_RS13820 or HMPREF1306_RS07020 or WP_004181034.1 or WP_004181234.1 or HMPREF1306_RS16930 or WP_004174870.1 or WP_002901977.1 or HMPREF1306_RS24725 or WP_004175085.1 or WP_004181046.1 or HMPREF1306_RS10750 or WP_004180160.1 or WP_004148093.1 or WP_004181661.1 or HMPREF1306_RS13820 or HMPREF1306_RS07020 or HMPREF1306_RS19270 or HMPREF1306_RS09455 or WP_004178378.1 or WP_004179118.1

19. alcohol dehydrogenase (ethanol), EC 1.1.1.1, 1.1.1.71
   Ethanol + NAD+ ⇌ Acetaldehyde + H+ + NADH  (cytoplasm)
   Genes: WP_004188256.1 or HMPREF1306_RS0127105 or WP_004179634.1 or HMPREF1306_RS14360 or WP_004179774.1 or WP_004179846.1 or WP_004178400.1 or HMPREF1306_RS04470 or HMPREF1306_RS03690 or HMPREF1306_RS15120 or HMPREF1306_RS24555 or HMPREF1306_RS15510 or WP_004151164.1 or HMPREF1306_RS12550 or HMPREF1306_RS12550 or HMPREF1306_RS24555 or HMPREF1306_RS15510 or WP_004151164.1 or WP_004178400.1 or HMPREF1306_RS03690 or HMPREF1306_RS15120 or HMPREF1306_RS04470 or HMPREF1306_RS14360 or WP_004179774.1 or WP_004179846.1 or WP_004188256.1 or WP_004179634.1 or HMPREF1306_RS0127105

20. Aldehyde Dehydrogenase (Acetaldehyde, NAD), EC 1.2.1.3, 1.2.1.5
   Acetaldehyde + H2O + NAD+ → Acetate + 2 H+ + NADH  (cytoplasm)
   Genes: WP_002901243.1 or WP_004140136.1 or WP_004178887.1 or WP_004179350.1 or HMPREF1306_RS20835 or HMPREF1306_RS08730 or WP_004179657.1 or WP_004174747.1 or WP_004143947.1 or WP_004152003.1

21. Acetyl Coenzyme A Synthetase, EC 6.2.1.1
   Acetate + ATP + CoA → Acetyl-CoA + AMP + Diphosphate  (cytoplasm)
   Genes: WP_004178297.1 or HMPREF1306_RS25550

22. pyruvate dehydrogenase (dihydrolipoamide) reversible, EC 2.3.1.12
   S-Acetyldihydrolipoamide + CoA ⇌ Acetyl-CoA + dihydrolipoamide  (cytoplasm)
   Genes: HMPREF1306_RS23195 or HMPREF1306_RS22440

23. pyruvate dehydrogenase (dihydrolipoamide dehydrogenase), EC 1.8.1.4
   dihydrolipoamide + NAD+ → H+ + lipoamide + NADH  (cytoplasm)
   Genes: HMPREF1306_RS22445 or WP_004181236.1

24. Thiamin diphosphate carboxylase
   Acetaldehyde + Thiamine diphosphate ⇌ Hydroxy ethyl Thiamin diphosphate  (cytoplasm)
   Genes: HMPREF1306_RS09875 or HMPREF1306_RS09875

25. aldehyde dehydrogenase D glyceraldehyde NAD
   D-Glyceraldehyde + H2O + NAD+ → D-glycerate + 2 H+ + NADH  (cytoplasm)
   Genes: WP_004179350.1 or WP_002901243.1 or WP_004178887.1 or WP_004140136.1 or WP_004143947.1 or WP_004152003.1 or WP_004179657.1 or HMPREF1306_RS08730 or HMPREF1306_RS20835 or WP_004174747.1

26. 6-phospho-beta-glucosidase, EC 3.2.1.86
   6-Phospho-beta-D-glucosyl-(1,4)-D-glucose + H2O → D-Glucose 6-phosphate + D-glucose  (cytoplasm)
   Genes: WP_002901977.1 or WP_004175085.1 or HMPREF1306_RS24725 or WP_004181046.1 or WP_004180160.1 or HMPREF1306_RS10750 or WP_004181034.1 or WP_004181234.1 or WP_004174870.1 or HMPREF1306_RS16930 or HMPREF1306_RS09455 or HMPREF1306_RS19270 or WP_004178378.1 or WP_004179118.1 or WP_004148093.1 or WP_004181661.1 or HMPREF1306_RS13820 or HMPREF1306_RS07020 or HMPREF1306_RS24725 or WP_004175085.1 or WP_002901977.1 or WP_004180160.1 or HMPREF1306_RS10750 or WP_004181046.1 or WP_004181034.1 or HMPREF1306_RS16930 or WP_004174870.1 or WP_004181234.1 or WP_004178378.1 or HMPREF1306_RS19270 or HMPREF1306_RS09455 or WP_004179118.1 or WP_004148093.1 or HMPREF1306_RS07020 or WP_004181661.1 or HMPREF1306_RS13820

27. aldose 1-epimerase (glucose), reversible, EC 5.1.3.3
   beta D-glucose ⇌ D-glucose  (cytoplasm)
   Genes: WP_004174827.1 or HMPREF1306_RS19690 or HMPREF1306_RS19675

28. Hexokinase (D-Glucose:ATP), EC 2.7.1.1, 2.7.1.2
   ATP + D-glucose → ADP + D-Glucose 6-phosphate + H+  (cytoplasm)
   Genes: WP_002913377.1 or HMPREF1306_RS09885

29. Enolase, EC 4.2.1.11
   D-Glycerate 2-phosphate ⇌ H2O + Phosphoenolpyruvate  (cytoplasm)
   Genes: HMPREF1306_RS08065 or WP_002915213.1 or HMPREF1306_RS10270 or WP_004180723.1

30. Pyruvate Kinase, EC 2.7.1.40
   ADP + H+ + Phosphoenolpyruvate → ATP + Pyruvate  (cytoplasm)
   Genes: WP_002911440.1 or WP_002908859.1 or HMPREF1306_RS12885 or HMPREF1306_RS11755

31. L-Lactate Dehydrogenase, EC 1.1.1.27
   L-lactate + NAD+ ⇌ H+ + NADH + Pyruvate  (cytoplasm)
   Genes: WP_002904491.1 or HMPREF1306_RS15490 or HMPREF1306_RS04070 or HMPREF1306_RS12825 or HMPREF1306_RS12825 or HMPREF1306_RS04070 or WP_002904491.1 or HMPREF1306_RS15490

32. phosphoenolpyruvate synthase, EC 2.7.9.2
   ATP + H2O + Pyruvate → AMP + 2 H+ + Phosphoenolpyruvate + phosphate  (cytoplasm)
   Genes: WP_002909055.1 or HMPREF1306_RS12735

33. fructose-1-phosphate kinase, EC 2.7.1.56
   ATP + D-Fructose 1-phosphate → ADP + D-Fructose 1,6-bisphosphate + H+  (cytoplasm)
   Genes: (unknown gene and (WP_002912941.1 or HMPREF1306_RS10640)) or WP_004179071.1 or HMPREF1306_RS19685

34. Glucose-1-phosphatase, irreversible
   D-Glucose 1-phosphate + H2O → D-glucose + phosphate  (cytoplasm)
   Genes: HMPREF1306_RS18325

35. glucose-1-phosphate adenylyltransferase, EC 2.7.7.27
   ATP + D-Glucose 1-phosphate + H+ → ADP alpha-D-glucoside(2-) + Diphosphate  (cytoplasm)
   Genes: (WP_002920566.1 or HMPREF1306_RS04830) and unknown gene

36. ATPD-glucose 6-phosphotransferase, EC 2.7.1.1
   ATP + beta D-glucose → ADP + beta-D-glucose 6-phosphate + H+  (cytoplasm)
   Genes: HMPREF1306_RS09885 or WP_002913377.1

37. 3-Phospho-D-erythronate hydro-lyase
   3-Phospho-D-erythronate ⇌ H2O + Phosphoenol-4-deoxy-3-tetrulosonate  (cytoplasm)
   Genes: WP_004180723.1 or HMPREF1306_RS10270

38. Phosphoenolpyruvate Carboxykinase (GTP), EC 4.1.1.32
   GTP + Oxaloacetate → CO2 + GDP + Phosphoenolpyruvate  (cytoplasm)
   Genes: WP_004188117.1 or HMPREF1306_RS03915

39. Phosphofructokinase, EC 2.7.1.11
   ATP + D-Tagatose 6-phosphate → ADP + H+ + D-Tagatose 1,6-biphosphate  (cytoplasm)
   Genes: (unknown gene and (WP_002912941.1 or HMPREF1306_RS10640)) or HMPREF1306_RS02800 or HMPREF1306_RS19685 or WP_004179071.1